267747.3 (emmamglass/PATHGENN): beta-Alanine metabolism
Organism: Cutibacterium acnes KPA171202
4 reactions and 4 genes.
The model file names no subsystems; reactions are grouped by the subsystem or pathway that their identifiers have in BiGG, VMH, KEGG or MetaCyc, so a group may be only a fragment of its pathway.
Identifiers like pak:HMPREF0675_4955 are KEGG genes, often of other species, which seem to stand in for this genome's matching genes.

reaction | equation | compartment | EC | gene rule | PMID
3-Hydroxypropionyl-CoA hydro-lyase | 3-Hydroxypropanoyl-CoA <=> Acrylyl-CoA + H2O | cytosol | 4.2.1.116, 4.2.1.17 | pak:HMPREF0675_4955 or dex:HWD60_13890 | -
3-Oxopropanoate:NAD+ oxidoreductase (decarboxylating, | 3-Oxopropanoate + NAD + CoA <=> NADH + CO2 + Acetyl-CoA | cytosol | 1.2.1.18, 1.2.1.27 | pac:PPA0461 | -
3-Oxopropanoate:NADP+ oxidoreductase (decarboxylating, | NADP + CoA + 3-Oxopropanoate <=> NADPH + CO2 + Acetyl-CoA | cytosol | 1.2.1.18 | pac:PPA0461 | -
3-aminopropanal:NAD+ oxidoreductase | 3-Aminopropanal + H2O + NAD <=> NADH + 2 H+ + beta-Alanine | cytosol | 1.2.1.-, 1.2.1.19, 1.2.1.3 | sld:T261_0279 | -